One subsystem of 1196190.3 (emmamglass/PATHGENN), a genome-scale metabolic model of Listeria monocytogenes serotype 1/2a str. 10-1047: 64 reactions and 55 genes.
The model file names no subsystems; reactions are grouped by the subsystem or pathway that their identifiers have in BiGG, VMH, KEGG or MetaCyc, so a group may be only a fragment of its pathway.
The model names genes by KEGG entries, such as pdh:B9T62_01610. These are probably homologs, not this organism's own genes.

reaction | equation | compartment | EC | gene rule | PMID
Cytidine-5'-Monophosphate Phosphohydrolase | CMP + H2O => Cytidine + Phosphate | cytosol | 3.1.3.5, 3.1.3.91 | pdh:B9T62_01610 or bih:BIP78_1623 or pbut:DTO10_09525 or lmr:LMR479A_0138 | -
Cytidine Deaminase | H2O + H+ + Cytidine <=> NH3 + Uridine | cytosol | 3.5.4.5 | lmo:lmo1463 or sagp:V193_04415 | -
Uridine:Phosphate Alpha-D-Ribosyltransferase | Phosphate + Uridine <=> Ribose 1-phosphate + Uracil | cytosol | 2.4.2.2, 2.4.2.3 | lmn:LM5578_2195 | -
deoxyuridine:orthophosphate 2-deoxy-D-ribosyltransferase | Phosphate + Deoxyuridine <=> Uracil + deoxyribose-1-phosphate | cytosol | 2.4.2.1, 2.4.2.23, 2.4.2.3 | lmn:LM5578_2195 or lmo:lmo1856 or lmo:lmo1953 | -
5-ribosyluracil 5-phosphate synthetase | Uracil + ribose-5-phosphate <=> H2O + Pseudouridine 5'-phosphate | cytosol | 3.2.-.-, 4.2.1.70 | lmo:lmo2340 | -
ATP:pseudouridine 5'-phosphotransferase | Pseudouridine + ATP <=> Pseudouridine 5'-phosphate + ADP + H+ | cytosol | 2.7.1.83 | lmh:LMHCC_0265 | -
UMP diphosphorylase | Uracil + PRPP => PPi + H+ + UMP | cytosol | 2.4.2.9 | lmo:lmo1840 or lmo:lmo2538 | -
Rxnqt-4150 | UMP + H2O => Uridine + Phosphate | cytosol | 3.1.3.5 | pdh:B9T62_01610 or bih:BIP78_1623 or pbut:DTO10_09525 or lmr:LMR479A_0138 | -
ITP:uridine 5'-phosphotransferase | ITP + Uridine <=> H+ + IDP + UMP | cytosol | 2.7.1.48 | lmo:lmo1497 | -
ITP:cytidine 5'-phosphotransferase | ITP + Cytidine <=> CMP + H+ + IDP | cytosol | 2.7.1.48 | lmo:lmo1497 | -
dUTP:uridine 5'-phosphotransferase | Uridine + dUTP <=> H+ + UMP + dUDP | cytosol | 2.7.1.48 | lmo:lmo1497 | -
dGTP:uridine 5'-phosphotransferase | dGTP + Uridine <=> H+ + UMP + dGDP | cytosol | 2.7.1.48 | lmo:lmo1497 | -
GTP:uridine 5'-phosphotransferase | GTP + Uridine <=> GDP + H+ + UMP | cytosol | 2.7.1.48 | lmo:lmo1497 | -
UTP:uridine 5'-phosphotransferase | UTP + Uridine <=> UDP + H+ + UMP | cytosol | 2.7.1.48 | lmo:lmo1497 | -
dCTP:uridine 5'-phosphotransferase | Uridine + dCTP <=> H+ + UMP + dCDP | cytosol | 2.7.1.48 | lmo:lmo1497 | -
dTTP:uridine 5'-phosphotransferase | Uridine + TTP <=> H+ + UMP + dTDP | cytosol | 2.7.1.48 | lmo:lmo1497 | -
ATP:uridine 5'-phosphotransferase | ATP + Uridine <=> ADP + H+ + UMP | cytosol | 2.7.1.48 | lmo:lmo1497 | -
dATP:uridine 5'-phosphotransferase | dATP + Uridine <=> H+ + UMP + dADP | cytosol | 2.7.1.48 | lmo:lmo1497 | -
Ump Kinase | ATP + H+ + UMP <=> ADP + UDP | cytosol | 2.7.4.14, 2.7.4.22, 2.7.4.4 | lmo:lmo1313 or lmo:lmo1939 | -
dATP:cytidine 5'-phosphotransferase | dATP + Cytidine <=> CMP + H+ + dADP | cytosol | 2.7.1.48 | lmo:lmo1497 | -
Dtdp Phosphotransferase | dTDP + ATP <=> TTP + ADP | cytosol | 2.7.4.6 | lmo:lmo1929 | -
dTTP:cytidine 5'-phosphotransferase | TTP + Cytidine <=> CMP + H+ + dTDP | cytosol | 2.7.1.48 | lmo:lmo1497 | -
Thymidylate Kinase | ATP + H+ + dTMP <=> ADP + dTDP | cytosol | 2.7.4.12, 2.7.4.13, 2.7.4.9 | lmo:lmo2693 | -
2'-Deoxycytidine diphosphate:oxidized-thioredoxin 2'-oxidoreductase | CDP + trdrd <=> dCDP + H2O + trdox | cytosol | 1.17.4.1 | lmo:lmo2155 or lmo:lmo2154 or naa:Nps_03390 | -
Dcdp Phosphotransferase | ATP + dCDP <=> dCTP + ADP | cytosol | 2.7.4.6 | lmo:lmo1929 | -
dCTP:cytidine 5'-phosphotransferase | dCTP + Cytidine <=> CMP + H+ + dCDP | cytosol | 2.7.1.48 | lmo:lmo1497 | -
dCDP nucleotidohydrolase | H2O + dCDP => Phosphate + 2 H+ + dCMP | cytosol | 3.6.1.12, 3.6.1.6 | tgr:Tgr7_0591 | -
5'-Nucleotidase (Dcmp) | dCMP + H2O => Deoxycytidine + Phosphate | cytosol | 3.1.3.-, 3.1.3.5 | pdh:B9T62_01610 or bih:BIP78_1623 or pbut:DTO10_09525 or prq:CYG50_02685 or lmr:LMR479A_0138 | -
Deoxycytidine aminohydrolase | H2O + H+ + Deoxycytidine <=> NH3 + Deoxyuridine | cytosol | 3.5.4.14, 3.5.4.5 | lmo:lmo1463 or sagp:V193_04415 | -
ATP:deoxyuridine 5'-phosphotransferase | ATP + Deoxyuridine <=> ADP + H+ + dUMP | cytosol | 2.7.1.21 | lmn:LM5578_2739 | -
5'-Nucleotidase (Dump) | dUMP + H2O => Deoxyuridine + Phosphate | cytosol | 3.1.3.5 | pdh:B9T62_01610 or bih:BIP78_1623 or pbut:DTO10_09525 or prq:CYG50_02685 or lmr:LMR479A_0138 | -
Dcmp Aminohydrolase | H2O + H+ + dCMP <=> NH3 + dUMP | cytosol | 3.5.4.12 | lmn:LM5578_1625 | -
ATP:dUMP phosphotransferase | ATP + H+ + dUMP <=> ADP + dUDP | cytosol | 2.7.4.4, 2.7.4.9 | lmo:lmo2693 | -
2'-Deoxyuridine 5'-diphosphate:oxidized-thioredoxin | UDP + trdrd <=> dUDP + H2O + trdox | cytosol | 1.17.4.1 | lmo:lmo2155 or lmo:lmo2154 or naa:Nps_03390 | -
Dudp Phosphotransferase | ATP + dUDP <=> ADP + dUTP | cytosol | 2.7.4.6 | lmo:lmo1929 | -
Dutp Pyrophosphatase | dUTP + H2O => PPi + 2 H+ + dUMP | cytosol | 3.6.1.19, 3.6.1.23 | lmn:LM5578_1838 or ntr:B0W44_04475 or gct:GC56T3_0826 or lmn:LM5578_1312 | -
5,10-Methylenetetrahydrofolate:dUMP C-methyltransferase | 5-10-Methylenetetrahydrofolate + dUMP => dTMP + Dihydrofolate | cytosol | 2.1.1.45 | lmn:LM5578_2076 | -
5'-nucleotidase (dTMP) | dTMP + H2O => Thymidine + Phosphate | cytosol | 3.1.3.35, 3.1.3.5 | pdh:B9T62_01610 or bih:BIP78_1623 or pbut:DTO10_09525 or prq:CYG50_02685 or lmr:LMR479A_0138 | -
Thymidine:Phosphate Deoxy-Alpha-D-Ribosyltransferase | Phosphate + Thymidine <=> deoxyribose-1-phosphate + Thymine | cytosol | 2.4.2.2, 2.4.2.4 | lmn:LM5578_2195 | -
5-Methylcytosine aminohydrolase | 5-Methylcytosine + H2O + H+ <=> Thymine + NH3 | cytosol | 3.5.4.1 | sfa:Sfla_2548 | -
ATP:thymidine 5'-phosphotransferase | Thymidine + ATP <=> dTMP + ADP + H+ | cytosol | 2.7.1.21 | lmn:LM5578_2739 | -
dUTP:cytidine 5'-phosphotransferase | dUTP + Cytidine <=> CMP + H+ + dUDP | cytosol | 2.7.1.48 | lmo:lmo1497 | -
Thioredoxin Reductase (Nadph) | NADPH + H+ + trdox <=> NADP + trdrd | cytosol | 1.6.4.5, 1.8.1.9 | cte:CT1512 or chg:AXF12_10775 or tfa:BW733_11380 or rop:ROP_71870 or lmo:lmo2478 or hcv:FTV88_2844 or git:C6V83_10585 or elm:ELI_0642 or mvq:MYVA_2637 | -
Cytidylate Kinase | ATP + H+ + dCMP <=> ADP + dCDP | cytosol | 2.7.4.14, 2.7.4.25 | lmo:lmo1939 | -
dCTP nucleotidohydrolase | dCTP + H2O => PPi + 2 H+ + dCMP | cytosol | 3.6.1.12, 3.6.1.65, 3.6.1.9 | tgr:Tgr7_0591 | -
dGTP:cytidine 5'-phosphotransferase | dGTP + Cytidine <=> CMP + H+ + dGDP | cytosol | 2.7.1.48 | lmo:lmo1497 | -
Cytidine:orthophosphate alpha-D-ribosyltransferase | Cytosine + Ribose 1-phosphate => Phosphate + Cytidine | cytosol | 2.4.2.2 | lmn:LM5578_2195 | -
UTP:cytidine 5'-phosphotransferase | UTP + Cytidine <=> UDP + CMP + H+ | cytosol | 2.7.1.48 | lmo:lmo1497 | -
ATP:cytidine 5'-phosphotransferase | ATP + Cytidine <=> ADP + CMP + H+ | cytosol | 2.7.1.-, 2.7.1.213, 2.7.1.48 | lmo:lmo1497 | -
GTP:cytidine 5'-phosphotransferase | GTP + Cytidine <=> GDP + CMP + H+ | cytosol | 2.7.1.-, 2.7.1.48 | lmo:lmo1497 | -
CARBPSYN-RXN | H2O + 2 ATP + L-Glutamine + H2CO3 => 2 ADP + Phosphate + L-Glutamate + 2 H+ + Carbamoylphosphate | cytosol | 6.3.5.5 | haxi:HAALTHF_04080n or lmo:lmo1836 or lmo:lmo1835 | -
ASPCARBTRANS-RXN | L-Aspartate + Carbamoylphosphate => Phosphate + H+ + N-Carbamoyl-L-aspartate | cytosol | 2.1.3.2 | smag:AN936_04810 or lmn:LM5578_2040 | -
Dihydroorotase | N-Carbamoyl-L-aspartate + H+ <=> H2O + S-Dihydroorotate | cytosol | 3.5.2.3 | lmn:LM5578_2039 | -
(S)-Dihydroorotate:Nad+ Oxidoreductase | S-Dihydroorotate + NAD <=> Orotate + NADH + H+ | cytosol | 1.3.1.14, 1.3.3.2 | lmo:lmo1833 or tha:TAM4_1200 or tsu:Tresu_2513 | -
OPRT | Orotidylic acid + PPi + H+ <=> PRPP + Orotate | cytosol | 2.4.2.10 | lmn:LM5578_2033 | -
ATP:UDP phosphotransferase | ATP + UDP <=> ADP + UTP | cytosol | 2.7.4.6 | lmo:lmo1929 | -
CTP synthase | H2O + ATP + L-Glutamine + UTP => ADP + Phosphate + L-Glutamate + CTP + 2 H+ | cytosol | 6.3.4.2 | lmo:lmo2559 or hhm:BN341_18130 | -
ATP:CDP phosphotransferase | ATP + CDP <=> ADP + CTP | cytosol | 2.7.4.6 | lmo:lmo1929 | -
Utp:Ammonia Ligase (Adp-Forming) | ATP + NH3 + UTP => ADP + Phosphate + CTP + 2 H+ | cytosol | 6.3.4.2 | lmo:lmo2559 or hhm:BN341_18130 | -
Atp:2'-Deoxy-5-Hydroxymethylcytidine-5'-Diphosphate Phosphotransferase | 2'-Deoxy-5-hydroxymethylcytidine-5'-diphosphate + ATP <=> 2'-Deoxy-5-hydroxymethylcytidine-5'-triphosphate + ADP | cytosol | 2.7.4.6 | lmo:lmo1929 | -
3-Hydroxypropionate:Nadp+ Oxidoreductase | Hydracrylic acid + NADP <=> NADPH + H+ + 3-Oxopropanoate | cytosol | 1.1.1.-, 1.1.1.298 | kpd:CW740_11320 or lok:Loa_02425 | -
ODCase | H+ + Orotidylic acid => CO2 + UMP | cytosol | 4.1.1.23 | lmo:lmo1832 | -
Cytosine aminohydrolase | H2O + H+ + Cytosine => NH3 + Uracil | cytosol | 3.5.4.1 | sfa:Sfla_2548 | -
Cytidylate Kinase | ATP + CMP + H+ <=> ADP + CDP | cytosol | 2.7.4.14, 2.7.4.25 | lmo:lmo1939 | -

Subsystem: Pyrimidine metabolism